One subsystem of ArabidopsisCoreModel (emilpaulitz/PCM), a genome-scale metabolic model of Arabidopsis thaliana: 4 reactions and 9 genes.

1. Enolase, EC 4.2.1.11
   H2O + Phosphoenolpyruvate <=> 2-Phosphoglycerate  (cytosol)
   Genes: ENOC [AT2G29560] or LOS2 [AT2G36530]
   KEGG R00658

2. PGA mutase, EC 5.4.2.12
   2-Phosphoglycerate <=> (R)-3-phosphoglycerate  (cytosol)
   Genes: AT3G50520 or iPGAM1 [AT1G09780] or iPGAM2 [AT3G08590]
   KEGG R01518

3. PGA kinase, EC 2.7.2.3
   Adenosine triphosphate + (R)-3-phosphoglycerate <=> Adenosine diphosphate + 3-Phospho-D-glyceroyl phosphate  (cytosol)
   Genes: PGK1 [AT3G12780] or PGK [AT1G79550]
   KEGG R01512

4. GAP dehydrogenase, EC 1.2.1.12
   Orthophosphate + D-Glyceraldehyde 3-phosphate + NAD+ <=> NADH + 3-Phospho-D-glyceroyl phosphate  (cytosol)
   Genes: GAPC1 [AT3G04120] or GAPC2 [AT1G13440]
   KEGG R01061

Genes: ENOC, LOS2, AT3G50520, iPGAM1, iPGAM2, PGK1, PGK, GAPC1, GAPC2

Subsystem: gluconeogenesis, glycolysis